trp_ana (SBRG/MetPath): Cofactor and Prosthetic Group Biosynthesis (part 1 of 2)
Organism: Escherichia coli str. K-12 substr. MG1655
219 reactions and 179 genes.

1. Acyl-carrier protein synthase (ACPS1), EC 2.7.8.7
   Apoprotein + CoA => Acyl carrier protein + H+ + Adenosine 3',5'-bisphosphate  (cytosol)
   Genes: acpT [b3475] or acpS [b2563]

2. 4-amino-4-deoxychorismate synthase (ADCS), EC 2.6.1.85
   Chorismate + L-Glutamine => 4-amino-4-deoxychorismate + L-Glutamate  (cytosol)
   Genes: pabA [b3360] and pabB [b1812]

3. 4-aminobenzoate synthase (ADCL), EC 4.1.3.38
   4-amino-4-deoxychorismate => 4-Aminobenzoate + H+ + Pyruvate  (cytosol)
   Genes: pabC [b1096]

4. Dihydropteroate synthase (DHPS2), EC 2.5.1.15
   4-Aminobenzoate + 6-hydroxymethyl-dihydropterin pyrophosphate => Dihydropteroate + Diphosphate  (cytosol)
   Genes: folP [b3177]

5. Dihydrofolate synthase (DHFS), EC 6.3.2.12, 6.3.2.17
   ATP + Dihydropteroate + L-Glutamate => ADP + 7,8-Dihydrofolate + H+ + Phosphate  (cytosol)
   Genes: folC [b2315]

6. Dihydrofolate reductase (DHFR), EC 1.5.1.3
   7,8-Dihydrofolate + H+ + NADPH <=> NADP+ + 5,6,7,8-Tetrahydrofolate  (cytosol)
   Genes: folM [b1606] or folA [b0048]

7. 1-deoxy-D-xylulose 5-phosphate synthase (DXPS), EC 2.2.1.7
   Glyceraldehyde 3-phosphate + H+ + Pyruvate => CO2 + 1-deoxy-D-xylulose 5-phosphate  (cytosol)
   Genes: dxs [b0420]

8. 1-deoxy-D-xylulose reductoisomerase (DXPRIi), EC 1.1.1.267
   1-deoxy-D-xylulose 5-phosphate + H+ + NADPH => 2-C-methyl-D-erythritol 4-phosphate + NADP+  (cytosol)
   Genes: dxr [b0173]

9. 2-C-methyl-D-erythritol 4-phosphate cytidylyltransferase (MEPCT), EC 2.7.7.60
   2-C-methyl-D-erythritol 4-phosphate + CTP + H+ => 4-(cytidine 5'-diphospho)-2-C-methyl-D-erythritol + Diphosphate  (cytosol)
   Genes: ispD [b2747]

10. 4-(cytidine 5'-diphospho)-2-C-methyl-D-erythritol kinase (CDPMEK), EC 2.7.1.148
   4-(cytidine 5'-diphospho)-2-C-methyl-D-erythritol + ATP => 2-phospho-4-(cytidine 5'-diphospho)-2-C-methyl-D-erythritol + ADP + H+  (cytosol)
   Genes: ispE [b1208]

11. 2-C-methyl-D-erythritol 2,4-cyclodiphosphate synthase (MECDPS), EC 4.6.1.12
   2-phospho-4-(cytidine 5'-diphospho)-2-C-methyl-D-erythritol => 2-C-methyl-D-erythritol 2,4-cyclodiphosphate + CMP  (cytosol)
   Genes: ispF [b2746]

12. 2C-methyl-D-erythritol 2,4 cyclodiphosphate dehydratase (MECDPDH5)
   2-C-methyl-D-erythritol 2,4-cyclodiphosphate + 2 Flavodoxin reduced + H+ => 2 Flavodoxin semi oxidized + 1-hydroxy-2-methyl-2-(E)-butenyl 4-diphosphate + H2O  (cytosol)
   Genes: (fldB [b2895] and ispG [b2515]) or (fldA [b0684] and ispG [b2515])

13. 1-hydroxy-2-methyl-2-(E)-butenyl 4-diphosphate reductase (dmpp) (DMPPS), EC 1.17.1.2
   H+ + 1-hydroxy-2-methyl-2-(E)-butenyl 4-diphosphate + NADH => Dimethylallyl diphosphate + H2O + NAD+  (cytosol)
   Genes: ispH [b0029]

14. Dimethylallyltranstransferase (DMATT), EC 2.5.1.1
   Dimethylallyl diphosphate + Isopentenyl diphosphate => Geranyl diphosphate + Diphosphate  (cytosol)
   Genes: ispA [b0421]

15. Geranyltranstransferase (GRTT), EC 2.5.1.10
   Geranyl diphosphate + Isopentenyl diphosphate => Farnesyl diphosphate + Diphosphate  (cytosol)
   Genes: ispA [b0421]

16. Heme O synthase (HEMEOS), EC 2.5.1.-
   Farnesyl diphosphate + H2O + Protoheme => Heme O + Diphosphate  (cytosol)
   Genes: cyoE [b0428]

17. Octaprenyl pyrophosphate synthase (OCTDPS), EC 2.5.1.90
   Farnesyl diphosphate + 5 Isopentenyl diphosphate => All-trans-Octaprenyl diphosphate + 5 Diphosphate  (cytosol)
   Genes: ispB [b3187]

18. 1,4-dihydroxy-2-naphthoate octaprenyltransferase (DHNAOT4), EC 2.5.1.74
   1,4-Dihydroxy-2-naphthoate + H+ + All-trans-Octaprenyl diphosphate => 2-Demethylmenaquinol 8 + CO2 + Diphosphate  (cytosol)
   Genes: menA [b3930]

19. S-adenosylmethione:2-demthylmenaquinole methyltransferase (menaquinone 8) (AMMQLT8), EC 2.1.1.163
   2-Demethylmenaquinol 8 + S-Adenosyl-L-methionine => S-Adenosyl-L-homocysteine + H+ + Menaquinol 8  (cytosol)
   Genes: ubiE [b3833]

20. Hydroxybenzoate octaprenyltransferase (HBZOPT), EC 2.5.1.39
   4-Hydroxybenzoate + All-trans-Octaprenyl diphosphate => 3-Octaprenyl-4-hydroxybenzoate + Diphosphate  (cytosol)
   Genes: ubiA [b4040]

21. Octaprenyl-hydroxybenzoate decarboxylase (OPHBDC), EC 4.1.1.98
   3-Octaprenyl-4-hydroxybenzoate + H+ => 2-Octaprenylphenol + CO2  (cytosol)
   Genes: ubiD [b3843] and ubiX [b2311]

22. 2-Octaprenylphenol hydroxylase (OPHHX)
   2-Octaprenylphenol + 0.5 O2 => 2-Octaprenyl-6-hydroxyphenol  (cytosol)
   Genes: ubiB [b3835]

23. 2-octaprenyl-6-hydroxyphenol methylase (OHPHM), EC 2.1.1.222
   2-Octaprenyl-6-hydroxyphenol + S-Adenosyl-L-methionine => 2-Octaprenyl-6-methoxyphenol + S-Adenosyl-L-homocysteine + H+  (cytosol)
   Genes: ubiG [b2232]

24. 2-octaprenyl-6-methoxyphenol hydroxylase (OMPHHX)
   2-Octaprenyl-6-methoxyphenol + 0.5 O2 => 2-Octaprenyl-6-methoxy-1,4-benzoquinol  (cytosol)
   Genes: ubiH [b2907]

25. 2-Octaprenyl-6-methoxy-benzoquinol methylase (OMBZLM), EC 2.1.1.201
   2-Octaprenyl-6-methoxy-1,4-benzoquinol + S-Adenosyl-L-methionine => 2-Octaprenyl-3-methyl-6-methoxy- 1,4-benzoquinol + S-Adenosyl-L-homocysteine + H+  (cytosol)
   Genes: ubiE [b3833]

26. 2-Octaprenyl-3-methyl-6-methoxy-1,4-benzoquinol hydroxylase (OMMBLHX)
   2-Octaprenyl-3-methyl-6-methoxy- 1,4-benzoquinol + 0.5 O2 => 2-Octaprenyl-3-methyl-5-hydroxy-6-methoxy-1,4-benzoquinol  (cytosol)
   Genes: ubiF [b0662]

27. 3-Dimethylubiquinonol 3-methyltransferase (DMQMT), EC 2.1.1.64
   2-Octaprenyl-3-methyl-5-hydroxy-6-methoxy-1,4-benzoquinol + S-Adenosyl-L-methionine => S-Adenosyl-L-homocysteine + H+ + Ubiquinol-8  (cytosol)
   Genes: ubiG [b2232]

28. 2-Octaprenyl-3-methyl-6-methoxy-1,4-benzoquinol hydroxylase (anaerobic) (OMMBLHX3)
   2-Octaprenyl-3-methyl-6-methoxy- 1,4-benzoquinol + 2 ATP + 3 H2O + NAD+ => 2-Octaprenyl-3-methyl-5-hydroxy-6-methoxy-1,4-benzoquinol + 2 ADP + 3 H+ + NADH + 2 Phosphate  (cytosol)

29. 2-octaprenyl-6-methoxyphenol hydroxylase (anaerobic) (OMPHHX3)
   2-Octaprenyl-6-methoxyphenol + 2 ATP + 3 H2O + NAD+ => 2-Octaprenyl-6-methoxy-1,4-benzoquinol + 2 ADP + 3 H+ + NADH + 2 Phosphate  (cytosol)

30. 2-Octaprenylphenol hydroxylase (anaerobic) (OPHHX3)
   2-Octaprenylphenol + 2 ATP + 3 H2O + NAD+ => 2-Octaprenyl-6-hydroxyphenol + 2 ADP + 3 H+ + NADH + 2 Phosphate  (cytosol)

31. Undecaprenyl diphosphate synthase (UDCPDPS), EC 2.5.1, 2.5.1.31, 2.5.1.
   Farnesyl diphosphate + 8 Isopentenyl diphosphate => 8 Diphosphate + Undecaprenyl diphosphate  (cytosol)
   Genes: ispU [b0174]

32. Isopentenyl-diphosphate D-isomerase (IPDDI), EC 5.3.3.2
   Isopentenyl diphosphate <=> Dimethylallyl diphosphate  (cytosol)
   Genes: idi [b2889]

33. 1-hydroxy-2-methyl-2-(E)-butenyl 4-diphosphate reductase (ipdp) (IPDPS), EC 1.17.1.2
   H+ + 1-hydroxy-2-methyl-2-(E)-butenyl 4-diphosphate + NADH => H2O + Isopentenyl diphosphate + NAD+  (cytosol)
   Genes: ispH [b0029]

34. Pyridoxine 5'-phosphate synthase (PDX5PS)
   1-deoxy-D-xylulose 5-phosphate + NAD+ + O-Phospho-4-hydroxy-L-threonine => CO2 + H+ + 2 H2O + NADH + Pyridoxine 5'-phosphate + Phosphate  (cytosol)
   Genes: pdxA [b0052] and pdxJ [b2564]

35. Pyridoxine 5'-phosphate oxidase (anaerboic (PDX5PO2)
   NAD+ + Pyridoxine 5'-phosphate => H+ + NADH + Pyridoxal 5'-phosphate  (cytosol)

36. D-alanine transaminase (ALATA_D2)
   D-Alanine + Pyridoxal 5'-phosphate => Pyridoxamine 5'-phosphate + Pyruvate  (cytosol)
   Genes: glyA [b2551] or ltaE [b0870]

37. Hypothetical enyme (HYPOE), EC 3.1.3.74
   H2O + Pyridoxamine 5'-phosphate => Phosphate + Pyridoxamine  (cytosol)

38. Pyridoxamine kinase (PYDAMK), EC 2.7.1.35
   ATP + Pyridoxamine => ADP + H+ + Pyridoxamine 5'-phosphate  (cytosol)
   Genes: pdxK [b2418]

39. Pyridoxamine 5'-phosphate oxidase (PYAM5PO), EC 1.4.3.5
   H2O + O2 + Pyridoxamine 5'-phosphate => Hydrogen peroxide + Ammonium + Pyridoxal 5'-phosphate  (cytosol)
   Genes: pdxH [b1638]

40. Alanine transaminase (ALATA_L2)
   L-Alanine + Pyridoxal 5'-phosphate => Pyridoxamine 5'-phosphate + Pyruvate  (cytosol)
   Genes: ltaE [b0870] or glyA [b2551]

41. Pyridoxal 5-phosphate phosphatase (PYDXPP), EC 3.1.3.74
   H2O + Pyridoxal 5'-phosphate => Phosphate + Pyridoxal  (cytosol)
   Genes: cof [b0446] or yigL [b3826] or ybhA [b0766]

42. Pyridoxal kinase (PYDXK), EC 2.7.1.35
   ATP + Pyridoxal => ADP + H+ + Pyridoxal 5'-phosphate  (cytosol)
   Genes: pdxY [b1636] or pdxK [b2418]

43. Pyridoxine 5'-phosphate oxidase (PDX5POi), EC 1.4.3.5
   O2 + Pyridoxine 5'-phosphate => Hydrogen peroxide + Pyridoxal 5'-phosphate  (cytosol)
   Genes: pdxH [b1638]

44. Pyridoxine 5-phosphate phosphatase (PDXPP), EC 3.1.3.74
   H2O + Pyridoxine 5'-phosphate => Phosphate + Pyridoxine  (cytosol)
   Genes: ybhA [b0766]

45. Pyridoxine kinase (PYDXNK), EC 2.7.1.35
   ATP + Pyridoxine => ADP + H+ + Pyridoxine 5'-phosphate  (cytosol)
   Genes: pdxK [b2418]

46. Thiazole phosphate synthesis (THZPSN3)
   ATP + Dehydroglycine + 1-deoxy-D-xylulose 5-phosphate + H+ + IscS with bound sulfur + NADPH => 4-Methyl-5-(2-phosphoethyl)-thiazole + AMP + CO2 + 2 H2O + IscS sulfur acceptor protein + NADP+ + Diphosphate  (cytosol)
   Genes: iscS [b2530] and thiF [b3992] and thiH [b3990] and thiI [b0423] and thiS [b4407]

47. Thiamine-phosphate diphosphorylase (TMPPP), EC 2.5.1.3
   2-Methyl-4-amino-5-hydroxymethylpyrimidine diphosphate + 4-Methyl-5-(2-phosphoethyl)-thiazole + H+ => Diphosphate + Thiamin monophosphate  (cytosol)
   Genes: thiE [b3993]

48. Thiamine-phosphate kinase (TMPK), EC 2.7.4.16
   ATP + Thiamin monophosphate => ADP + Thiamine diphosphate  (cytosol)
   Genes: thiL [b0417]

49. Thiamin pyrophosphatase (TDP), EC 3.6.1, 3.6.1.-, 3.6.1.15
   H2O + Thiamine diphosphate => H+ + Phosphate + Thiamin monophosphate  (cytosol)
   Genes: nudJ [b1134]

50. ThDP adenylyl transferase (ThDPAT), EC 2.7.7
   ADP + H+ + Thiamine diphosphate => Adenosine thiamine triphosphate + Phosphate  (cytosol)

51. ISC Cysteine desulfuration (ICYSDS)
   L-Cysteine + IscS sulfur acceptor protein => L-Alanine + IscS with bound sulfur  (cytosol)
   Genes: iscS [b2530]

52. 8-amino-7-oxononanoate synthase (AOXSr2), EC 2.3.1.47
   L-Alanine + Pimeloyl-[acyl-carrier protein] => 8-Amino-7-oxononanoate + Acyl carrier protein + CO2  (cytosol)
   Genes: bioF [b0776]

53. Adenosylmethionine-8-amino-7-oxononanoate transaminase (AMAOTr), EC 2.6.1.62
   8-Amino-7-oxononanoate + S-Adenosyl-L-methionine <=> S-Adenosyl-4-methylthio-2-oxobutanoate + 7,8-Diaminononanoate  (cytosol)
   Genes: bioA [b0774]

54. Dethiobiotin synthase (DBTS), EC 6.3.3.3
   ATP + CO2 + 7,8-Diaminononanoate => ADP + Dethiobiotin + 3 H+ + Phosphate  (cytosol)
   Genes: bioD [b0778]

55. Biotin synthase (BTS5)
   [2Fe-2S] iron-sulfur cluster + S-Adenosyl-L-methionine + Dethiobiotin => [2Fe-1S] desulfurated iron-sulfur cluster + Biotin + 5'-Deoxyadenosine + H+ + L-Methionine  (cytosol)
   Genes: bioB [b0775]

56. ISC [2Fe-2S] regeneration (I2FE2SR)
   [2Fe-1S] desulfurated iron-sulfur cluster + IscS with bound sulfur + IscU scaffold protein => 4 H+ + IscS sulfur acceptor protein + IscU with bound [2Fe-2S] cluster  (cytosol)
   Genes: iscS [b2530] and iscU [b2529]

57. ISC [2Fe-2S] Synthesis II (I2FE2SS2)
   FADH2 + 2 Fe2+ + 2 IscS with bound sulfur + IscU with bound [2Fe-2S] cluster => FAD + 6 H+ + 2 IscS sulfur acceptor protein + IscU with two bound [2Fe-2S] clusters  (cytosol)
   Genes: cyaY [b3807] and iscS [b2530] and iscU [b2529]

58. ISC [4Fe-4S] Reduction (I4FE4SR)
   FADH2 + 2 H+ + IscU with two bound [2Fe-2S] clusters => FAD + IscU with bound [4Fe-4S] cluster  (cytosol)
   Genes: iscU [b2529]

59. ISC [4Fe-4S] Transfer (I4FE4ST)
   4 H+ + IscU with bound [4Fe-4S] cluster => [4Fe-4S] iron-sulfur cluster + IscU scaffold protein  (cytosol)
   Genes: iscA [b2528] and iscU [b2529]

60. Iron-sulfur cluster damage (peroxide, spontaneous) (FESD1s)
   2 [4Fe-4S] iron-sulfur cluster + 2 H+ + Hydrogen peroxide => 2 [3Fe-4S] damaged iron-sulfur cluster + 2 Fe3+ + 2 H2O  (cytosol)
   Genes: none (spontaneous)

61. Iron-sulfur cluster repair (FESR)
   [3Fe-4S] damaged iron-sulfur cluster + Fe2+ => [4Fe-4S] iron-sulfur cluster  (cytosol)
   Genes: ytfE [b4209]

62. Iron-sulfur cluster damage (nitrous oxide, spontaneous) (FESD2s)
   2 [4Fe-4S] iron-sulfur cluster + 2 H+ + 2 Nitric oxide => 2 [3Fe-4S] damaged iron-sulfur cluster + 2 Fe3+ + H2O + Nitrous oxide  (cytosol)
   Genes: none (spontaneous)

63. Fe(III) reduction (FE3Ri)
   FADH2 + 2 Fe3+ => FAD + 2 Fe2+ + 2 H+  (cytosol)
   Genes: fre [b3844]

64. Ferrochelatase (FCLT), EC 4.99.1.1
   Fe2+ + Protoporphyrin => 2 H+ + Protoheme  (cytosol)
   Genes: hemH [b0475]

65. ISC [2Fe-2S] Synthesis (I2FE2SS)
   FADH2 + 2 Fe2+ + 2 IscS with bound sulfur + IscU scaffold protein => FAD + 6 H+ + 2 IscS sulfur acceptor protein + IscU with bound [2Fe-2S] cluster  (cytosol)
   Genes: cyaY [b3807] and iscS [b2530] and iscU [b2529]

66. ISC [2Fe-2S] Transfer (I2FE2ST)
   4 H+ + IscU with bound [2Fe-2S] cluster => [2Fe-2S] iron-sulfur cluster + IscU scaffold protein  (cytosol)
   Genes: iscA [b2528] and iscU [b2529]

67. SUF [2Fe-2S] Synthesis (S2FE2SS)
   ATP + FADH2 + 2 Fe2+ + H2O + SufBCD scaffold complex + 2 SufSE with bound sulfur => ADP + FAD + 7 H+ + Phosphate + SufBCD with bound [2Fe-2S] cluster + 2 SufSE sulfur acceptor complex  (cytosol)
   Genes: cyaY [b3807] and sufB [b1683] and sufC [b1682] and sufD [b1681] and sufE [b1679] and sufS [b1680]

68. SUF [2Fe-2S] Synthesis II (S2FE2SS2)
   ATP + FADH2 + 2 Fe2+ + H2O + SufBCD with bound [2Fe-2S] cluster + 2 SufSE with bound sulfur => ADP + FAD + 7 H+ + Phosphate + SufBCD with two bound [2Fe-2S] clusters + 2 SufSE sulfur acceptor complex  (cytosol)
   Genes: cyaY [b3807] and sufB [b1683] and sufC [b1682] and sufD [b1681] and sufE [b1679] and sufS [b1680]

69. SUF [4Fe-4S] Reduction (S4FE4SR)
   FADH2 + 2 H+ + SufBCD with two bound [2Fe-2S] clusters => FAD + SufBCD with bound [4Fe-4S] cluster  (cytosol)
   Genes: sufB [b1683] and sufC [b1682] and sufD [b1681]

70. SUF [4Fe-4S] Transfer (S4FE4ST)
   4 H+ + SufBCD with bound [4Fe-4S] cluster => [4Fe-4S] iron-sulfur cluster + SufBCD scaffold complex  (cytosol)
   Genes: sufA [b1684] and sufB [b1683] and sufC [b1682] and sufD [b1681]

71. Lipoate synthase (LIPOS)
   [4Fe-4S] iron-sulfur cluster + 2 S-Adenosyl-L-methionine + H+ + NAD+ + Octanoate (protein bound) => [2Fe-2S] iron-sulfur cluster + 2 5'-Deoxyadenosine + 2 Fe2+ + Lipoate (protein bound) + 2 L-Methionine + NADH  (cytosol)
   Genes: lipA [b0628]

72. 5'-deoxyadenosine nuclosidase (5DOAN)
   5'-Deoxyadenosine + H2O => 5'-deoxyribose + Adenine  (cytosol)
   Genes: mtn [b0159]

73. Sirohydrochlorin ferrochelatase (SHCHF), EC 4.99.1.4
   Fe2+ + Sirohydrochlorin => 3 H+ + Siroheme  (cytosol)
   Genes: cysG [b3368]

74. SUF [2Fe-2S] regeneration (S2FE2SR)
   [2Fe-1S] desulfurated iron-sulfur cluster + ATP + H2O + SufBCD scaffold complex + SufSE with bound sulfur => ADP + 5 H+ + Phosphate + SufBCD with bound [2Fe-2S] cluster + SufSE sulfur acceptor complex  (cytosol)
   Genes: sufB [b1683] and sufC [b1682] and sufD [b1681] and sufE [b1679] and sufS [b1680]

75. SUF [2Fe-2S] Transfer (S2FE2ST)
   4 H+ + SufBCD with bound [2Fe-2S] cluster => [2Fe-2S] iron-sulfur cluster + SufBCD scaffold complex  (cytosol)
   Genes: sufA [b1684] and sufB [b1683] and sufC [b1682] and sufD [b1681]

76. SUF Cysteine desulfuration (SCYSDS)
   L-Cysteine + SufSE sulfur acceptor complex => L-Alanine + SufSE with bound sulfur  (cytosol)
   Genes: sufE [b1679] and sufS [b1680]

77. MoaD sulfuration (nadh, assumed) (MOADSUx)
   IscS with bound sulfur + MoaD Protein with bound AMP + NADH => AMP + IscS sulfur acceptor protein + MoaD Protein with thiocarboxylate + NAD+  (cytosol)
   Genes: iscS [b2530] and moaD [b0784]

78. Molybdopterin synthase (MPTS)
   Cyclic pyranopterin monophosphate + Cu2+ + 2 MoaD Protein with thiocarboxylate => 5 H+ + 2 MoaD Protein with carboxylate + Molybdopterin  (cytosol)
   Genes: moaD [b0784] and moaE [b0785]

79. Molybdopterin synthase sulfurylase (MPTSS)
   ATP + H+ + MoaD Protein with carboxylate => MoaD Protein with bound AMP + Diphosphate  (cytosol)
   Genes: moeB [b0826]

80. Molybdopterin adenylyltransferase (MPTAT), EC 2.7.7.75
   ATP + H+ + Molybdopterin => Adenylated molybdopterin + Diphosphate  (cytosol)
   Genes: mog [b0009]

81. Bis-molybdenum cofactor synthase (BMOCOS)
   Molybdenum cofactor + Adenylated molybdopterin => AMP + Bis-molybdenum cofactor + Cu2+  (cytosol)
   Genes: moeA [b0827]

82. Bis-molybdopterin guanine dinucleotide synthase (single GDP) (BMOGDS1)
   Bis-molybdenum cofactor + GTP + H+ => Bis-molybdopterin mono-guanine dinucleotide + Diphosphate  (cytosol)
   Genes: mobA [b3857] or (mobA [b3857] and mobB [b3856])

83. Bis-molybdopterin guanine dinucleotide synthase (BMOGDS2)
   Bis-molybdopterin mono-guanine dinucleotide + GTP + H+ => Bis-molybdopterin guanine dinucleotide + Diphosphate  (cytosol)
   Genes: mobA [b3857] or (mobA [b3857] and mobB [b3856])

84. Tungsten bispterin cofactor synthase (BWCOS)
   Adenylated molybdopterin + Tungsten binding cofactor => AMP + Tungsten bispterin cofactor + Cu2+  (cytosol)
   Genes: moeA [b0827]

85. Tungsten bispterin guanine dinucleotide synthase (single GDP) (BWCOGDS1)
   Tungsten bispterin cofactor + GTP + H+ => Tungsten bispterin cofactor mono-guanine dinucleotide + Diphosphate  (cytosol)
   Genes: mobA [b3857] or (mobA [b3857] and mobB [b3856])

86. Tungsten bispterin guanine dinucleotide synthase (BWCOGDS2)
   Tungsten bispterin cofactor mono-guanine dinucleotide + GTP + H+ => Tungsten bispterin cofactor guanine dinucleotide + Diphosphate  (cytosol)
   Genes: mobA [b3857] or (mobA [b3857] and mobB [b3856])

87. Molybdenum cofactor synthase (MOCOS)
   2 H+ + Molybdate + Adenylated molybdopterin => AMP + Cu2+ + H2O + Molybdenum cofactor  (cytosol)
   Genes: moeA [b0827]

88. Molybdopterin cytidine dinucleotide synthase (MOCDS)
   CTP + H+ + Molybdenum cofactor => Molybdopterin cytosine dinucleotide + Diphosphate  (cytosol)
   Genes: mocA [b2877]

89. Molybdopterin guanine dinucleotide synthase (MOGDS)
   GTP + H+ + Molybdenum cofactor => Molybdopterin guanine dinucleotide + Diphosphate  (cytosol)
   Genes: mobA [b3857] or (mobA [b3857] and mobB [b3856])

90. Tungsten pterin cofactor synthase (WCOS)
   2 H+ + Adenylated molybdopterin + Tungstate => AMP + Cu2+ + H2O + Tungsten binding cofactor  (cytosol)
   Genes: moeA [b0827]

91. Gamma-glutamylcysteine synthetase (GLUCYS), EC 6.3.2.2
   ATP + L-Cysteine + L-Glutamate => ADP + Gamma-L-Glutamyl-L-cysteine + H+ + Phosphate  (cytosol)
   Genes: gshA [b2688]

92. Glutathione synthetase (GTHS), EC 6.3.2.3
   ATP + Gamma-L-Glutamyl-L-cysteine + Glycine => ADP + Reduced glutathione + H+ + Phosphate  (cytosol)
   Genes: gshB [b2947]

93. Formaldehyde glutathione ligase (spontaneous) (FALGTHLs), EC 4.4.1.22
   Formaldehyde + Reduced glutathione <=> Hydroxymethylglutathione  (cytosol)
   Genes: none (spontaneous)

94. Formaldehyde dehydrogenase (FALDH2), EC 1.1.1, 1.1.1.284
   Hydroxymethylglutathione + NAD+ <=> S-Formylglutathione + H+ + NADH  (cytosol)
   Genes: frmA [b0356]

95. S-Formylglutathione hydralase (SFGTHi), EC 3.1.2.12
   S-Formylglutathione + H2O => Formate + Reduced glutathione + H+  (cytosol)
   Genes: yeiG [b2154] or frmB [b0355]

96. Glutathione oxidoreductase (GTHOr), EC 1.8.1.7
   Oxidized glutathione + H+ + NADPH <=> 2 Reduced glutathione + NADP+  (cytosol)
   Genes: gor [b3500]

97. Glutamyl-tRNA synthetase (GLUTRS), EC 6.1.1, 6.1.1.17, 6.1.1.24
   ATP + L-Glutamate + TRNA (Glu) => AMP + L-Glutamyl-tRNA(Glu) + Diphosphate  (cytosol)
   Genes: gltX [b2400]

98. Glutamyl-tRNA reductase (GLUTRR), EC 1.2.1.70
   L-Glutamyl-tRNA(Glu) + H+ + NADPH => L-Glutamate 1-semialdehyde + NADP+ + TRNA (Glu)  (cytosol)
   Genes: hemA [b1210]

99. Glutamate-1-semialdehyde aminotransferase (G1SAT), EC 5.4.3.8
   L-Glutamate 1-semialdehyde <=> 5-Amino-4-oxopentanoate  (cytosol)
   Genes: hemL [b0154]

100. Porphobilinogen synthase (PPBNGS), EC 4.2.1.24
   2 5-Amino-4-oxopentanoate => H+ + 2 H2O + Porphobilinogen  (cytosol)
   Genes: hemB [b0369]

101. Hydroxymethylbilane synthase (HMBS), EC 2.5.1.61, 4.3.1.8
   H2O + 4 Porphobilinogen => Hydroxymethylbilane + 4 Ammonium  (cytosol)
   Genes: hemC [b3805]

102. Uroporphyrinogen-III synthase (UPP3S), EC 4.2.1.75
   Hydroxymethylbilane => H2O + Uroporphyrinogen III  (cytosol)
   Genes: hemD [b3804]

103. Uroporphyrinogen methyltransferase (UPP3MT), EC 2.1.1.107
   2 S-Adenosyl-L-methionine + Uroporphyrinogen III => 2 S-Adenosyl-L-homocysteine + Dihydrosirohydrochlorin + H+  (cytosol)
   Genes: hemX [b3803] or cysG [b3368]

104. Sirohydrochlorin dehydrogenase (NAD) (SHCHD2), EC 1.3.1.76
   Dihydrosirohydrochlorin + NAD+ => H+ + NADH + Sirohydrochlorin  (cytosol)
   Genes: cysG [b3368]